A KEGG organism pathway
Organism: Streptomyces sp. Go-475 (Prokaryotes > Bacteria > Actinomycetota > Streptomyces)
Projected from a reference pathway through KEGG orthologs, so not all of it need apply to this organism.
Only part of this genome's gene assignments is listed here. (part 3 of 5)

Further reactions
* 2-Oxoglutarate <=> L-Glutamate. L-Glutamate + NADP+ + H2O <=> 2-Oxoglutarate + Ammonia + NADPH + H+ (R00248, EC 1.4.1.13). Catalysed by glutamate synthase (NADPH) large chain: gltB3 (C1703_09435).
* 7,8-Dihydroneopterin 3'-triphosphate <=> 7,8-Dihydroneopterin. 7,8-Dihydroneopterin 3'-triphosphate + 3 H2O <=> 7,8-Dihydroneopterin + 3 Orthophosphate (R04620, EC 3.1.3.1). Catalysed by alkaline phosphatase D: phoD2 (C1703_04920), pld (C1703_09640), phoD3 (C1703_10745).
* 7,8-Dihydroneopterin <=> 6-(Hydroxymethyl)-7,8-dihydropterin. 7,8-Dihydroneopterin <=> Glycolaldehyde + 6-(Hydroxymethyl)-7,8-dihydropterin (R03504, EC 4.1.2.25). Catalysed by 7,8-dihydroneopterin aldolase/epimerase/oxygenase: folB (C1703_22130).
* 6-(Hydroxymethyl)-7,8-dihydropterin <=> 6-Hydroxymethyl-7,8-dihydropterin diphosphate. ATP + 6-(Hydroxymethyl)-7,8-dihydropterin <=> AMP + 6-Hydroxymethyl-7,8-dihydropterin diphosphate (R03503, EC 2.7.6.3). Catalysed by 2-amino-4-hydroxy-6-hydroxymethyldihydropteridine diphosphokinase: folK (C1703_22125).
* 6-(Hydroxymethyl)-7,8-dihydropterin <=> Dihydropteroate. 6-(Hydroxymethyl)-7,8-dihydropterin + 4-Aminobenzoate <=> Dihydropteroate + H2O (R03066, EC 2.5.1.15). Catalysed by dihydropteroate synthase: folP1 (C1703_22140).
* 6-Hydroxymethyl-7,8-dihydropterin diphosphate <=> Dihydropteroate. 6-Hydroxymethyl-7,8-dihydropterin diphosphate + 4-Aminobenzoate <=> Diphosphate + Dihydropteroate (R03067, EC 2.5.1.15). Catalysed by dihydropteroate synthase: folP1.
* S-Methyl-5-thio-D-ribose 1-phosphate <=> S-Methyl-5-thio-D-ribulose 1-phosphate (R04420, EC 5.3.1.23). Catalysed by methylthioribose-1-phosphate isomerase: mtnA (C1703_15245).
* Cobalt-sirohydrochlorin <=> Cobalt-factor III. Cobalt-sirohydrochlorin + S-Adenosyl-L-methionine <=> Cobalt-factor III + S-Adenosyl-L-homocysteine (R05808, EC 2.1.1.151). Catalysed by precorrin-2/cobalt-factor-2 C20-methyltransferase: cobI.
* Cobalt-factor III <=> Cobalt-precorrin 4. S-Adenosyl-L-methionine + Cobalt-factor III + Reduced acceptor <=> S-Adenosyl-L-homocysteine + Cobalt-precorrin 4 + Acceptor (R11580, EC 2.1.1.272). Catalysed by cobalt-precorrin 5A hydrolase / cobalt-factor III methyltransferase / precorrin-3B C17-methyltransferase: cbiH.
* Cobalt-precorrin 4 <=> Cobalt-precorrin 5A. Cobalt-precorrin 4 + S-Adenosyl-L-methionine <=> Cobalt-precorrin 5A + S-Adenosyl-L-homocysteine (R05810, EC 2.1.1.271). Catalysed by precorrin-4/cobalt-precorrin-4 C11-methyltransferase: cbiF.
* Cobalt-precorrin 5A <=> Cobalt-precorrin 5B. Cobalt-precorrin 5A + H2O <=> Cobalt-precorrin 5B + Acetaldehyde (R07772, EC 3.7.1.12). Catalysed by cobalt-precorrin 5A hydrolase / cobalt-factor III methyltransferase / precorrin-3B C17-methyltransferase: cbiH.
* Cobalt-dihydro-precorrin 6 <=> Cobalt-precorrin 7. Cobalt-dihydro-precorrin 6 + S-Adenosyl-L-methionine <=> Cobalt-precorrin 7 + S-Adenosyl-L-homocysteine + CO2 (R07774, EC 2.1.1.196). Catalysed by precorrin-6B C5,15-methyltransferase / cobalt-precorrin-6B C5,C15-methyltransferase: cobL1, cobL2.
* Cobalt-precorrin 7 <=> Cobalt-precorrin 8. Cobalt-precorrin 7 + S-Adenosyl-L-methionine <=> Cobalt-precorrin 8 + S-Adenosyl-L-homocysteine (R07775, EC 2.1.1.289). Catalysed by precorrin-6B C5,15-methyltransferase / cobalt-precorrin-6B C5,C15-methyltransferase: cobL1, cobL2.
* Cobyrinate <=> Cob(II)yrinate a,c diamide. Cobyrinate + 2 L-Glutamine + 2 ATP + 2 H2O <=> Cob(II)yrinate a,c diamide + 2 L-Glutamate + 2 ADP + 2 Orthophosphate (R05815, EC 6.3.5.11). Catalysed by cobyrinic acid a,c-diamide synthase: cobB3.
* 5-Phospho-alpha-D-ribose 1-diphosphate + L-Glutamine <=> 5-Phosphoribosylamine. 5-Phosphoribosylamine + Diphosphate + L-Glutamate <=> L-Glutamine + 5-Phospho-alpha-D-ribose 1-diphosphate + H2O (R01072, EC 2.4.2.14). Catalysed by amidophosphoribosyltransferase: purF (C1703_18615).
* 5'-Phosphoribosyl-N-formylglycinamide <=> 2-(Formamido)-N1-(5'-phosphoribosyl)acetamidine. ATP + 5'-Phosphoribosyl-N-formylglycinamide + L-Glutamine + H2O <=> ADP + Orthophosphate + 2-(Formamido)-N1-(5'-phosphoribosyl)acetamidine + L-Glutamate (R04463, EC 6.3.5.3). Catalysed by phosphoribosylformylglycinamidine synthase subunit PurQ / glutaminase: purQ (C1703_18645); phosphoribosylformylglycinamidine synthase subunit PurL: purL (C1703_18640).
* 2-(Formamido)-N1-(5'-phosphoribosyl)acetamidine <=> Aminoimidazole ribotide. ATP + 2-(Formamido)-N1-(5'-phosphoribosyl)acetamidine <=> ADP + Orthophosphate + Aminoimidazole ribotide (R04208, EC 6.3.3.1). Catalysed by phosphoribosylformylglycinamidine cyclo-ligase: purM (C1703_18610).
* Aminoimidazole ribotide <=> 5-Carboxyamino-1-(5-phospho-D-ribosyl)imidazole. ATP + Aminoimidazole ribotide + HCO3- <=> ADP + Orthophosphate + 5-Carboxyamino-1-(5-phospho-D-ribosyl)imidazole (R07404, EC 6.3.4.18). Catalysed by 5-(carboxyamino)imidazole ribonucleotide synthase: purK (C1703_15500).
* 1-(5'-Phosphoribosyl)-5-amino-4-(N-succinocarboxamide)-imidazole <=> 1-(5'-Phosphoribosyl)-5-amino-4-imidazolecarboxamide. 1-(5'-Phosphoribosyl)-5-amino-4-(N-succinocarboxamide)-imidazole <=> Fumarate + 1-(5'-Phosphoribosyl)-5-amino-4-imidazolecarboxamide (R04559, EC 4.3.2.2). Catalysed by adenylosuccinate lyase: purB.
* 1-(5'-Phosphoribosyl)-5-amino-4-imidazolecarboxamide <=> 1-(5'-Phosphoribosyl)-5-formamido-4-imidazolecarboxamide. 10-Formyltetrahydrofolate + 1-(5'-Phosphoribosyl)-5-amino-4-imidazolecarboxamide <=> Tetrahydrofolate + 1-(5'-Phosphoribosyl)-5-formamido-4-imidazolecarboxamide (R04560, EC 2.1.2.3). Catalysed by phosphoribosylaminoimidazolecarboxamide formyltransferase / IMP cyclohydrolase: purH (C1703_24105).
* 1-(5'-Phosphoribosyl)-5-formamido-4-imidazolecarboxamide <=> IMP. IMP + H2O <=> 1-(5'-Phosphoribosyl)-5-formamido-4-imidazolecarboxamide (R01127, EC 3.5.4.10). Catalysed by phosphoribosylaminoimidazolecarboxamide formyltransferase / IMP cyclohydrolase: purH.
* Pyruvate <=> (S)-2-Acetolactate. (S)-2-Acetolactate + CO2 <=> 2 Pyruvate (R00226, EC 2.2.1.6). Catalysed by acetolactate synthase I/III small subunit: ilvH.
* 2-Oxobutanoate <=> (S)-2-Aceto-2-hydroxybutanoate. Pyruvate + 2-Oxobutanoate <=> (S)-2-Aceto-2-hydroxybutanoate + CO2 (R08648, EC 2.2.1.6). Catalysed by acetolactate synthase I/III small subunit: ilvH.
* L-2-Aminoadipate <=> 2-Oxoadipate. L-2-Aminoadipate + 2-Oxoglutarate <=> 2-Oxoadipate + L-Glutamate (R01939, EC 2.6.1.39). Catalysed by 2-aminoadipate transaminase: lysN2 (C1703_22540).
* D-Glycerate <=> 2-Phospho-D-glycerate. D-Glycerate + ATP <=> 2-Phospho-D-glycerate + ADP (R08572, EC 2.7.1.165). Catalysed by glycerate 2-kinase: glxK2 (C1703_32830).
* 2-Phosphoglycolate <=> Glycolate. 2-Phosphoglycolate + H2O <=> Glycolate + Orthophosphate (R01334, EC 3.1.3.18). Catalysed by phosphoglycolate phosphatase: gph2 (C1703_17300).
* Glyoxylate + L-Glutamate <=> 2-Oxoglutarate + Glycine. Glycine + 2-Oxoglutarate <=> Glyoxylate + L-Glutamate (R00372, EC 2.6.1.-). Catalysed by 2-aminoadipate transaminase: lysN2.
* Glyoxylate <=> Glycine. L-Alanine + Glyoxylate <=> Pyruvate + Glycine (R00369, EC 2.6.1.-). Catalysed by 2-aminoadipate transaminase: lysN2.
* Malonyl-[acp] methyl ester <=> 3-Ketoglutaryl-[acp] methyl ester. Malonyl-[acp] methyl ester + Malonyl-[acyl-carrier protein] <=> 3-Ketoglutaryl-[acp] methyl ester + CO2 + Acyl-carrier protein (R10115, EC 2.3.1.179). Catalysed by 3-oxoacyl-[acyl-carrier-protein] synthase II: fabF.
* Glutaryl-[acp] methyl ester <=> 3-Ketopimeloyl-[acp] methyl ester. Glutaryl-[acp] methyl ester + Malonyl-[acyl-carrier protein] <=> 3-Ketopimeloyl-[acp] methyl ester + CO2 + Acyl-carrier protein (R10119, EC 2.3.1.179). Catalysed by 3-oxoacyl-[acyl-carrier-protein] synthase II: fabF.
* GTP <=> 2,5-Diamino-6-(5-phospho-D-ribosylamino)pyrimidin-4(3H)-one. GTP + 4 H2O <=> Formate + 2,5-Diamino-6-(5-phospho-D-ribosylamino)pyrimidin-4(3H)-one + 2 Orthophosphate (R00425, EC 3.5.4.25). Catalysed by GTP cyclohydrolase II: ribA (C1703_18365); 3,4-dihydroxy 2-butanone 4-phosphate synthase / GTP cyclohydrolase II: ribBA1 (C1703_05825).
* D-Ribulose 5-phosphate <=> L-3,4-Dihydroxybutan-2-one 4-phosphate. D-Ribulose 5-phosphate <=> L-3,4-Dihydroxybutan-2-one 4-phosphate + Formate (R07281, EC 4.1.99.12). Catalysed by 3,4-dihydroxy 2-butanone 4-phosphate synthase / GTP cyclohydrolase II: ribBA1.
* 5-Amino-6-(1-D-ribitylamino)uracil + L-3,4-Dihydroxybutan-2-one 4-phosphate <=> 6,7-Dimethyl-8-(D-ribityl)lumazine. 5-Amino-6-(1-D-ribitylamino)uracil + L-3,4-Dihydroxybutan-2-one 4-phosphate <=> 6,7-Dimethyl-8-(D-ribityl)lumazine + 2 H2O + Orthophosphate (R04457, EC 2.5.1.78). Catalysed by 6,7-dimethyl-8-ribityllumazine synthase: ribH (C1703_05820).
* 6,7-Dimethyl-8-(D-ribityl)lumazine <=> Riboflavin. 2 6,7-Dimethyl-8-(D-ribityl)lumazine <=> Riboflavin + 5-Amino-6-(1-D-ribitylamino)uracil (R00066, EC 2.5.1.9). Catalysed by riboflavin synthase: ribE (C1703_05835).
* Thiamin monophosphate <=> Thiamin diphosphate. ATP + Thiamin monophosphate <=> ADP + Thiamin diphosphate (R00617, EC 2.7.4.16). Catalysed by thiamine-monophosphate kinase: thiL (C1703_28220).
* UDP-glucose <=> UDP-glucuronate. UDP-glucose + H2O + 2 NAD+ <=> UDP-glucuronate + 2 NADH + 2 H+ (R00286, EC 1.1.1.22). Catalysed by UDPglucose 6-dehydrogenase: ywqF (C1703_15455).
* D-Xylulose <=> D-Xylulose 5-phosphate. ATP + D-Xylulose <=> ADP + D-Xylulose 5-phosphate (R01639, EC 2.7.1.17). Catalysed by xylulokinase: xylB1 (C1703_04455), xylB2 (C1703_11820).
* Cob(II)yrinate a,c diamide <=> Adenosyl cobyrinate a,c diamide. 2 ATP + 2 Cob(II)yrinate a,c diamide + [Reduced NADPH---hemoprotein reductase] <=> 2 Triphosphate + 2 Adenosyl cobyrinate a,c diamide + [Oxidized NADPH---hemoprotein reductase] (R12184, EC 2.5.1.17). Catalysed by cob(I)alamin adenosyltransferase: cobO (C1703_08085).
* Adenosyl cobyrinate a,c diamide <=> Adenosyl cobyrinate hexaamide. Adenosyl cobyrinate a,c diamide + 4 L-Glutamine + 4 ATP + 4 H2O <=> Adenosyl cobyrinate hexaamide + 4 L-Glutamate + 4 Orthophosphate + 4 ADP (R05225, EC 6.3.5.10). Catalysed by adenosylcobyric acid synthase: cobQ (C1703_08070).
* Adenosyl cobinamide <=> Adenosyl cobinamide phosphate. Adenosyl cobinamide + ATP <=> Adenosyl cobinamide phosphate + ADP (R05221, EC 2.7.1.156). Catalysed by adenosylcobinamide kinase / adenosylcobinamide-phosphate guanylyltransferase: cobU1 (C1703_10205).
* Adenosyl cobinamide <=> Adenosyl cobinamide phosphate. Adenosyl cobinamide + GTP <=> Adenosyl cobinamide phosphate + GDP (R06558, EC 2.7.1.156). Catalysed by adenosylcobinamide kinase / adenosylcobinamide-phosphate guanylyltransferase: cobU1.
* Adenosyl cobinamide phosphate <=> Adenosine-GDP-cobinamide. Adenosyl cobinamide phosphate + GTP <=> Adenosine-GDP-cobinamide + Diphosphate (R05222, EC 2.7.7.62). Catalysed by adenosylcobinamide kinase / adenosylcobinamide-phosphate guanylyltransferase: cobU1.
* trans-Cinnamate <=> cis-3-(3-Carboxyethenyl)-3,5-cyclohexadiene-1,2-diol. trans-Cinnamate + Oxygen + NADH + H+ <=> cis-3-(3-Carboxyethenyl)-3,5-cyclohexadiene-1,2-diol + NAD+ (R06783, EC 1.14.12.19). Catalysed by 3-phenylpropionate/trans-cinnamate dioxygenase ferredoxin component: hcaC (C1703_05585), todB (C1703_08655).
* trans-3-Hydroxycinnamate <=> trans-2,3-Dihydroxycinnamate. trans-3-Hydroxycinnamate + Oxygen + NADH + H+ <=> trans-2,3-Dihydroxycinnamate + H2O + NAD+ (R06787, EC 1.14.13.127). Catalysed by 3-(3-hydroxy-phenyl)propionate hydroxylase: mhpA2 (C1703_36155).
* Phenylacetic acid <=> Phenylacetyl-CoA. ATP + Phenylacetic acid + CoA <=> AMP + Diphosphate + Phenylacetyl-CoA (R02539, EC 6.2.1.30). Catalysed by phenylacetate-CoA ligase: paaK (C1703_02270).
* Phenylacetyl-CoA <=> 2-(1,2-Epoxy-1,2-dihydrophenyl)acetyl-CoA. Phenylacetyl-CoA + Oxygen + NADPH + H+ <=> 2-(1,2-Epoxy-1,2-dihydrophenyl)acetyl-CoA + H2O + NADP+ (R09838, EC 1.14.13.149). Catalysed by ring-1,2-phenylacetyl-CoA epoxidase subunit PaaD: paaD (C1703_02245).
* 2-(1,2-Epoxy-1,2-dihydrophenyl)acetyl-CoA <=> 2-Oxepin-2(3H)-ylideneacetyl-CoA (R09837, EC 5.3.3.18). Catalysed by 2-(1,2-epoxy-1,2-dihydrophenyl)acetyl-CoA isomerase: paaG1 (C1703_16875), paaG2 (C1703_25845).
* 3-Oxo-5,6-dehydrosuberyl-CoA <=> 5-Carboxy-2-pentenoyl-CoA. 3-Oxo-5,6-dehydrosuberyl-CoA + CoA <=> 5-Carboxy-2-pentenoyl-CoA + Acetyl-CoA (R09839, EC 2.3.1.223). Catalysed by 2-(1,2-epoxy-1,2-dihydrophenyl)acetyl-CoA isomerase: paaG1, paaG2.
* 5-Carboxy-2-pentenoyl-CoA <=> (3S)-3-Hydroxyadipyl-CoA. 5-Carboxy-2-pentenoyl-CoA + H2O <=> (3S)-3-Hydroxyadipyl-CoA (R06942, EC 4.2.1.17). Catalysed by 3-hydroxyacyl-CoA dehydrogenase / enoyl-CoA hydratase / 3-hydroxybutyryl-CoA epimerase: fadJ2.
* (3S)-3-Hydroxyadipyl-CoA <=> 3-Oxoadipyl-CoA. (3S)-3-Hydroxyadipyl-CoA + NAD+ <=> 3-Oxoadipyl-CoA + NADH + H+ (R06941, EC 1.1.1.35). Catalysed by 3-hydroxyacyl-CoA dehydrogenase / enoyl-CoA hydratase / 3-hydroxybutyryl-CoA epimerase: fadJ2.
* 3-Oxoadipyl-CoA <=> Succinyl-CoA. Succinyl-CoA + Acetyl-CoA <=> CoA + 3-Oxoadipyl-CoA (R00829, EC 2.3.1.16). Catalysed by acetyl-CoA acyltransferase: fadA1, fadA2, fadA3, paaJ1.
* Glycine <=> Iminoglycine. Glycine + Oxygen <=> Iminoglycine + Hydrogen peroxide (R07463, EC 1.4.3.19). Catalysed by glycine oxidase: hcnC1 (C1703_09855).
* 4-Methyl-2-oxopentanoate + Thiamin diphosphate <=> 3-Methyl-1-hydroxybutyl-ThPP + CO2 (R07601, EC 1.2.4.4). Catalysed by 2-oxoisovalerate dehydrogenase E1 component subunit alpha: bkdA1 (C1703_19840), bkdA2 (C1703_19905).
* 3-Methyl-1-hydroxybutyl-ThPP + Enzyme N6-(lipoyl)lysine <=> [Dihydrolipoyllysine-residue (2-methylpropanoyl)transferase] S-(3-methylbutanoyl)dihydrolipoyllysine + Thiamin diphosphate (R07602, EC 1.2.4.4). Catalysed by 2-oxoisovalerate dehydrogenase E1 component subunit alpha: bkdA1, bkdA2.
* [Dihydrolipoyllysine-residue (2-methylpropanoyl)transferase] S-(3-methylbutanoyl)dihydrolipoyllysine <=> 3-Methylbutanoyl-CoA + Enzyme N6-(dihydrolipoyl)lysine. 3-Methylbutanoyl-CoA + Enzyme N6-(dihydrolipoyl)lysine <=> CoA + [Dihydrolipoyllysine-residue (2-methylpropanoyl)transferase] S-(3-methylbutanoyl)dihydrolipoyllysine (R04097, EC 2.3.1.168). Catalysed by 2-oxoisovalerate dehydrogenase E2 component (dihydrolipoyl transacylase): pdhC (C1703_19915).
* 3-Methylbutanoyl-CoA <=> 3-Methylcrotonyl-CoA. 3-Methylbutanoyl-CoA + FAD <=> 3-Methylcrotonyl-CoA + FADH2 (R04095, EC 1.3.8.7). Catalysed by acyl-CoA dehydrogenase: bbsG.
* 1-Deoxy-D-xylulose 5-phosphate <=> 2-C-Methyl-D-erythritol 4-phosphate. 2-C-Methyl-D-erythritol 4-phosphate + NADP+ <=> 1-Deoxy-D-xylulose 5-phosphate + NADPH + H+ (R05688, EC 1.1.1.267). Catalysed by 1-deoxy-D-xylulose-5-phosphate reductoisomerase: dxr (C1703_28735).
* 2-C-Methyl-D-erythritol 2,4-cyclodiphosphate <=> 1-Hydroxy-2-methyl-2-butenyl 4-diphosphate. 2-C-Methyl-D-erythritol 2,4-cyclodiphosphate + 2 Reduced ferredoxin <=> 1-Hydroxy-2-methyl-2-butenyl 4-diphosphate + H2O + 2 Oxidized ferredoxin (R08689, EC 1.17.7.1). Catalysed by (E)-4-hydroxy-3-methylbut-2-enyl-diphosphate synthase: ispG1 (C1703_27535), ispG2 (C1703_28745), ispG3 (C1703_34425).
* 2-C-Methyl-D-erythritol 2,4-cyclodiphosphate <=> 1-Hydroxy-2-methyl-2-butenyl 4-diphosphate. 1-Hydroxy-2-methyl-2-butenyl 4-diphosphate + H2O + Oxidized flavodoxin <=> 2-C-Methyl-D-erythritol 2,4-cyclodiphosphate + Reduced flavodoxin (R10859, EC 1.17.7.3). Catalysed by (E)-4-hydroxy-3-methylbut-2-enyl-diphosphate synthase: ispG1, ispG2, ispG3.
* Anthraniloyl-CoA <=> 2-Methylquinolin-4-ol. Anthraniloyl-CoA + 2 Malonyl-CoA <=> 2-Methylquinolin-4-ol + 3 CO2 + 3 CoA (R12049, EC 2.3.1.-). Catalysed by acyl carrier protein: acpP (C1703_11405).
* Pantetheine 4'-phosphate <=> Dephospho-CoA. ATP + Pantetheine 4'-phosphate <=> Diphosphate + Dephospho-CoA (R03035, EC 2.7.7.3). Catalysed by pantetheine-phosphate adenylyltransferase: coaD (C1703_28260).
* Phosphoenolpyruvate + D-Erythrose 4-phosphate <=> 2-Dehydro-3-deoxy-D-arabino-heptonate 7-phosphate. Phosphoenolpyruvate + D-Erythrose 4-phosphate + H2O <=> 2-Dehydro-3-deoxy-D-arabino-heptonate 7-phosphate + Orthophosphate (R01826, EC 2.5.1.54). Catalysed by 3-deoxy-7-phosphoheptulonate synthase: aroH2 (C1703_09895).
* 2-Dehydro-3-deoxy-D-arabino-heptonate 7-phosphate <=> 3-Dehydroquinate. 2-Dehydro-3-deoxy-D-arabino-heptonate 7-phosphate <=> 3-Dehydroquinate + Orthophosphate (R03083, EC 4.2.3.4). Catalysed by 3-dehydroquinate synthase: aroB1 (C1703_06040).
* 3-Dehydroquinate <=> 3-Dehydroshikimate. 3-Dehydroquinate <=> 3-Dehydroshikimate + H2O (R03084, EC 4.2.1.10). Catalysed by 3-dehydroquinate dehydratase II: aroQ (C1703_08895).
* Acetate <=> Acetyl-CoA. ATP + Acetate + CoA <=> AMP + Diphosphate + Acetyl-CoA (R00235, EC 6.2.1.1). Catalysed by acetyl-CoA synthetase: acsA2 (C1703_21720), acsA3 (C1703_32055).
* L-Gulonate <=> L-Gulono-1,4-lactone. L-Gulono-1,4-lactone + H2O <=> L-Gulonate (R02933, EC 3.1.1.17). Catalysed by gluconolactonase: gnl (C1703_16760).
* 10-Formyltetrahydrofolate <=> 5,10-Methenyltetrahydrofolate. 5,10-Methenyltetrahydrofolate + H2O <=> 10-Formyltetrahydrofolate + H+ (R01655, EC 3.5.4.9). Catalysed by methylenetetrahydrofolate dehydrogenase (NADP+) / methenyltetrahydrofolate cyclohydrolase: folD1 (C1703_10890), folD2 (C1703_24135).
* 5,10-Methenyltetrahydrofolate <=> 5,10-Methylenetetrahydrofolate. 5,10-Methylenetetrahydrofolate + NADP+ <=> 5,10-Methenyltetrahydrofolate + NADPH (R01220, EC 1.5.1.5). Catalysed by methylenetetrahydrofolate dehydrogenase (NADP+) / methenyltetrahydrofolate cyclohydrolase: folD1, folD2.
* 2-Oxo-3-hydroxy-4-phosphobutanoate <=> O-Phospho-4-hydroxy-L-threonine. O-Phospho-4-hydroxy-L-threonine + 2-Oxoglutarate <=> 2-Oxo-3-hydroxy-4-phosphobutanoate + L-Glutamate (R05085, EC 2.6.1.52). Catalysed by phosphoserine aminotransferase: serC.
* 2-Dehydro-3-deoxy-6-phospho-D-gluconate <=> D-Glyceraldehyde 3-phosphate + Pyruvate (R05605, EC 4.1.2.14). Catalysed by 2-dehydro-3-deoxyphosphogluconate aldolase / (4S)-4-hydroxy-2-oxoglutarate aldolase: eda (C1703_10830).
* D-Galactonate <=> 2-Dehydro-3-deoxy-D-galactonate. D-Galactonate <=> 2-Dehydro-3-deoxy-D-galactonate + H2O (R03033, EC 4.2.1.6). Catalysed by galactonate dehydratase: dgoD2 (C1703_11495).
* Phosphoenolpyruvate <=> 3-Phosphonopyruvate (R00661, EC 5.4.2.9). Catalysed by phosphoenolpyruvate phosphomutase: pphA (C1703_21900).
* IMP <=> Inosine. IMP + H2O <=> Inosine + Orthophosphate (R01126, EC 3.1.3.5). Catalysed by 5'-nucleotidase: yhcR (C1703_18020); 5'-nucleotidase: nagD (C1703_14280).
* AMP <=> Adenosine. AMP + H2O <=> Adenosine + Orthophosphate (R00183, EC 3.1.3.5). Catalysed by 5'-nucleotidase: yhcR; 5'-nucleotidase: nagD.
* Hypoxanthine <=> Xanthine. Hypoxanthine + NAD+ + H2O <=> Xanthine + NADH + H+ (R01768, EC 1.17.1.4). Catalysed by xanthine dehydrogenase YagR molybdenum-binding subunit: xdhA1, xdhA2; xanthine dehydrogenase YagS FAD-binding subunit: hcrB2; xanthine dehydrogenase YagT iron-sulfur-binding subunit: cutS, kdhB.
* 3-Ureidopropionate <=> beta-Alanine. 3-Ureidopropionate + H2O <=> beta-Alanine + CO2 + Ammonia (R00905, EC 3.5.1.6). Catalysed by beta-ureidopropionase / N-carbamoyl-L-amino-acid hydrolase: amaB (C1703_15565).
* (R)-3-Ureidoisobutyrate <=> (R)-3-Amino-2-methylpropanoate. (R)-3-Ureidoisobutyrate + H2O <=> (R)-3-Amino-2-methylpropanoate + CO2 + Ammonia (R04666, EC 3.5.1.6). Catalysed by beta-ureidopropionase / N-carbamoyl-L-amino-acid hydrolase: amaB.
* N-Carbamoyl-L-aspartate <=> (S)-Dihydroorotate. (S)-Dihydroorotate + H2O <=> N-Carbamoyl-L-aspartate (R01993, EC 3.5.2.3). Catalysed by dihydroorotase: pyrC (C1703_06000).
* Orotate + 5-Phospho-alpha-D-ribose 1-diphosphate <=> Orotidine 5'-phosphate. Orotidine 5'-phosphate + Diphosphate <=> Orotate + 5-Phospho-alpha-D-ribose 1-diphosphate (R01870, EC 2.4.2.10). Catalysed by orotate phosphoribosyltransferase: pyrE (C1703_21355).
* (S)-Malate <=> Glyoxylate. (S)-Malate + CoA <=> Acetyl-CoA + H2O + Glyoxylate (R00472, EC 2.3.3.9). Catalysed by malate synthase: aceB (C1703_32425).
* 5-Amino-6-(1-D-ribitylamino)uracil <=> 5-Amino-5-(4-hydroxybenzyl)-6-(D-ribitylimino)-5,6-dihydrouracil. 5-Amino-6-(1-D-ribitylamino)uracil + L-Tyrosine + S-Adenosyl-L-methionine <=> 5-Amino-5-(4-hydroxybenzyl)-6-(D-ribitylimino)-5,6-dihydrouracil + Iminoglycine + L-Methionine + 5'-Deoxyadenosine (R12161, EC 2.5.1.147). Catalysed by FO synthase: mqnE1 (C1703_16665).
* 5-Amino-5-(4-hydroxybenzyl)-6-(D-ribitylimino)-5,6-dihydrouracil <=> 7,8-Didemethyl-8-hydroxy-5-deazariboflavin. 5-Amino-5-(4-hydroxybenzyl)-6-(D-ribitylimino)-5,6-dihydrouracil + S-Adenosyl-L-methionine <=> 7,8-Didemethyl-8-hydroxy-5-deazariboflavin + Ammonia + L-Methionine + 5'-Deoxyadenosine (R12162, EC 4.3.1.32). Catalysed by FO synthase: mqnE1.
* (2S)-Lactyl-2-diphospho-5'-guanosine + 7,8-Didemethyl-8-hydroxy-5-deazariboflavin <=> Coenzyme F420-0. 7,8-Didemethyl-8-hydroxy-5-deazariboflavin + (2S)-Lactyl-2-diphospho-5'-guanosine <=> Coenzyme F420-0 + GMP (R09398, EC 2.7.8.28). Catalysed by LPPG:FO 2-phospho-L-lactate transferase: cofD (C1703_15370).
* Coenzyme F420-0 <=> Coenzyme F420-1. Coenzyme F420-0 + GTP + L-Glutamate <=> Coenzyme F420-1 + GDP + Orthophosphate (R09399, EC 6.3.2.31). Catalysed by dehydro coenzyme F420 reductase / coenzyme F420-0:L-glutamate ligase / coenzyme F420-1:gamma-L-glutamate ligase: fbiB (C1703_15375).
* Coenzyme F420-1 <=> Coenzyme F420. Coenzyme F420-1 + GTP + L-Glutamate <=> Coenzyme F420 + GDP + Orthophosphate (R09400, EC 6.3.2.34). Catalysed by dehydro coenzyme F420 reductase / coenzyme F420-0:L-glutamate ligase / coenzyme F420-1:gamma-L-glutamate ligase: fbiB.
* L-Threonine <=> 2-Oxobutanoate. L-Threonine <=> 2-Oxobutanoate + Ammonia (R00996, EC 4.3.1.19). Catalysed by threonine dehydratase: psdht1, psdht2, tdcB1.
* N-Acetyl-D-mannosamine 6-phosphate <=> N-Acetylneuraminate 9-phosphate. N-Acetylneuraminate 9-phosphate + Orthophosphate <=> N-Acetyl-D-mannosamine 6-phosphate + Phosphoenolpyruvate + H2O (R04435, EC 2.5.1.56). Catalysed by N-acetylneuraminate synthase: legI (C1703_24445).
* Very-long-chain acyl-CoA <=> Very-long-chain alpha-carboxyacyl-CoA. ATP + Very-long-chain acyl-CoA + HCO3- <=> ADP + Orthophosphate + Very-long-chain alpha-carboxyacyl-CoA (R13256, EC 6.4.1.-). Catalysed by propionyl-CoA/long-chain acyl-CoA carboxylase carboxyl transferase subunit: accD2.
* Chorismate <=> Anthranilate. Chorismate + Ammonia <=> Anthranilate + Pyruvate + H2O (R00985, EC 4.1.3.27). Catalysed by anthranilate synthase component I: trpE1 (C1703_09520).
* Chorismate <=> Anthranilate. Chorismate + L-Glutamine <=> Anthranilate + Pyruvate + L-Glutamate (R00986, EC 4.1.3.27). Catalysed by anthranilate synthase component I: trpE1.
* (2R)-O-Phospho-3-sulfolactate <=> (2R)-3-Sulfolactate. (2R)-O-Phospho-3-sulfolactate + H2O <=> (2R)-3-Sulfolactate + Orthophosphate (R05789, EC 3.1.3.71). Catalysed by 2-phosphosulfolactate phosphatase: comB (C1703_31865).
* Sedoheptulose 7-phosphate <=> D-glycero-beta-D-manno-Heptose 7-phosphate (R05645, EC 5.3.1.28). Catalysed by D-sedoheptulose 7-phosphate isomerase: gmhA1 (C1703_00515), gmhA2 (C1703_31705).
* L-Tyrosine <=> 3-(4-Hydroxyphenyl)pyruvate. L-Tyrosine + 2-Oxoglutarate <=> 3-(4-Hydroxyphenyl)pyruvate + L-Glutamate (R00734, EC 2.6.1.9). Catalysed by histidinol-phosphate aminotransferase: cobD1, hisC, pat2.
* Homogentisate <=> 4-Maleylacetoacetate. Homogentisate + Oxygen <=> 4-Maleylacetoacetate (R02519, EC 1.13.11.5). Catalysed by homogentisate 1,2-dioxygenase: hmgA (C1703_07280).
* L-Aspartate <=> beta-Alanine. L-Aspartate <=> beta-Alanine + CO2 (R00489, EC 4.1.1.11, 4.1.1.15). Catalysed by aspartate 1-decarboxylase: panD2 (C1703_35045); glutamate decarboxylase: gadB.
* (R)-Pantoate + beta-Alanine <=> Pantothenate. ATP + (R)-Pantoate + beta-Alanine <=> AMP + Diphosphate + Pantothenate (R02473, EC 6.3.2.1). Catalysed by pantoate--beta-alanine ligase: panC (C1703_22210).
* 3-Oxopropanoate <=> Acetyl-CoA. 3-Oxopropanoate + CoA + NAD+ <=> Acetyl-CoA + CO2 + NADH + H+ (R00705, EC 1.2.1.18, 1.2.1.27). Catalysed by malonate-semialdehyde dehydrogenase (acetylating) / methylmalonate-semialdehyde dehydrogenase: mmsA1 (C1703_13480).
* 3-Oxopropanoate <=> Acetyl-CoA. 3-Oxopropanoate + CoA + NADP+ <=> Acetyl-CoA + CO2 + NADPH + H+ (R00706, EC 1.2.1.18). Catalysed by malonate-semialdehyde dehydrogenase (acetylating) / methylmalonate-semialdehyde dehydrogenase: mmsA1.
* Pantothenate <=> D-4'-Phosphopantothenate. ATP + Pantothenate <=> ADP + D-4'-Phosphopantothenate (R03018, EC 2.7.1.33). Catalysed by type I pantothenate kinase: coaA1 (C1703_23680).
* Acetyl-CoA + Malonyl-[acyl-carrier protein] <=> Acetoacetyl-[acp]. Acetyl-CoA + Malonyl-[acyl-carrier protein] <=> Acetoacetyl-[acp] + CoA + CO2 (R10707, EC 2.3.1.180). Catalysed by 3-oxoacyl-[acyl-carrier-protein] synthase III: fabH1 (C1703_11400), fabH4 (C1703_33325).
* 8-Amino-7-(carboxyamino)nonanoate <=> Dethiobiotin. 8-Amino-7-(carboxyamino)nonanoate + ATP <=> Dethiobiotin + ADP + Orthophosphate (R12934, EC 6.3.3.3). Catalysed by dethiobiotin synthetase: bioD.
* dTDP-glucose <=> dTDP-4-oxo-6-deoxy-D-glucose. dTDP-glucose <=> dTDP-4-oxo-6-deoxy-D-glucose + H2O (R06513, EC 4.2.1.46). Catalysed by dTDP-glucose 4,6-dehydratase: strE1 (C1703_00550), rfbB (C1703_31670), strE6 (C1703_37315).
* L-Glutamate + L-Cysteine <=> gamma-L-Glutamyl-L-cysteine. ATP + L-Glutamate + L-Cysteine <=> ADP + Orthophosphate + gamma-L-Glutamyl-L-cysteine (R00894, EC 6.3.2.2). Catalysed by glutamate---cysteine ligase: gshA (C1703_35375).
* gamma-L-Glutamyl-L-cysteine + Hercynine <=> gamma-L-Glutamyl-S-(hercyn-2-yl)-L-cysteine S-oxide. Hercynine + gamma-L-Glutamyl-L-cysteine + Oxygen <=> gamma-L-Glutamyl-S-(hercyn-2-yl)-L-cysteine S-oxide + H2O (R11013, EC 1.14.99.50). Catalysed by gamma-glutamyl hercynylcysteine S-oxide synthase: egtB (C1703_35370).
* UDP-N-acetyl-alpha-D-glucosamine <=> UDP-N-acetyl-2-amino-2-deoxy-D-glucuronate. UDP-N-acetyl-alpha-D-glucosamine + 2 NAD+ + H2O <=> UDP-N-acetyl-2-amino-2-deoxy-D-glucuronate + 2 NADH + 2 H+ (R00421, EC 1.1.1.136). Catalysed by UDP-N-acetyl-D-glucosamine dehydrogenase: wbpA2 (C1703_21120), wbpA3 (C1703_23885).
* 1D-myo-Inositol 3-phosphate <=> myo-Inositol. 1D-myo-Inositol 3-phosphate + H2O <=> myo-Inositol + Orthophosphate (R01187, EC 3.1.3.25). Catalysed by myo-inositol-1(or 4)-monophosphatase: suhB1 (C1703_29600).
* L-Arginine <=> Guanidinoacetate. L-Arginine + Glycine <=> L-Ornithine + Guanidinoacetate (R00565, EC 2.1.4.1). Catalysed by glycine amidinotransferase: strB1 (C1703_36565).
* Sulfate <=> Adenylyl sulfate. ATP + Sulfate <=> Diphosphate + Adenylyl sulfate (R00529, EC 2.7.7.4). Catalysed by sulfate adenylyltransferase subunit 1: cysNC (C1703_31020); sulfate adenylyltransferase subunit 2: cysD (C1703_31025).
* Adenylyl sulfate <=> 3'-Phosphoadenylyl sulfate. ATP + Adenylyl sulfate <=> ADP + 3'-Phosphoadenylyl sulfate (R00509, EC 2.7.1.25). Catalysed by adenylylsulfate kinase: sat/cysC (C1703_31030).
* Sulfite <=> Hydrogen sulfide. Hydrogen sulfide + 3 NADP+ + 3 H2O <=> Sulfite + 3 NADPH + 3 H+ (R00858, EC 1.8.1.2). Catalysed by sulfite reductase (NADPH) flavoprotein alpha-component: narB (C1703_29880).
* (R)-2-Methylmalate <=> 2-Methylmaleate. (R)-2-Methylmalate <=> 2-Methylmaleate + H2O (R03896, EC 4.2.1.35). Catalysed by 3-isopropylmalate/(R)-2-methylmalate dehydratase small subunit: leuD (C1703_28170).
* 2-Methylmaleate <=> D-erythro-3-Methylmalate. 2-Methylmaleate + H2O <=> D-erythro-3-Methylmalate (R03898, EC 4.2.1.35). Catalysed by 3-isopropylmalate/(R)-2-methylmalate dehydratase small subunit: leuD.
* D-erythro-3-Methylmalate <=> 2-Oxobutanoate. 2-Oxobutanoate + CO2 + NADH + H+ <=> D-erythro-3-Methylmalate + NAD+ (R00994, EC 1.1.1.85). Catalysed by 3-isopropylmalate dehydrogenase: leuB (C1703_27950).
* 2-Oxo-2,3-dihydrofuran-5-acetate <=> 3-Oxoadipate. 2-Oxo-2,3-dihydrofuran-5-acetate + H2O <=> 3-Oxoadipate (R02991, EC 3.1.1.24). Catalysed by 3-oxoadipate enol-lactonase / 4-carboxymuconolactone decarboxylase: catD4 (C1703_32645), catD5 (C1703_34065).
* cis-4-Hydroxy-D-proline <=> 1-Pyrroline-4-hydroxy-2-carboxylate. cis-4-Hydroxy-D-proline + Acceptor <=> 1-Pyrroline-4-hydroxy-2-carboxylate + Reduced acceptor (R11428, EC 1.5.99.-). Catalysed by D-hydroxyproline dehydrogenase subunit alpha: hcnB (C1703_33920).
* L-Proline <=> (S)-1-Pyrroline-5-carboxylate. L-Proline + Quinone <=> (S)-1-Pyrroline-5-carboxylate + Hydroquinone (R01253, EC 1.5.5.2). Catalysed by proline dehydrogenase: fadM1 (C1703_27920).

The pathway described above: Metabolic pathways - Streptomyces sp. Go-475
KEGG pathway stpg01100
